Purine metabolism in Rhizobium meliloti (strain 1021)
Subsystem of Path2Models BMID000000141718, a genome-scale metabolic model of Rhizobium meliloti (strain 1021). It holds 111 reactions and 205 genes.
The model assigns no subsystems; reactions are grouped by the KEGG pathway of their KEGG reaction, so a group may be only a fragment of its pathway. Arrows are two-way because the pipeline did not curate directions.

1. ATP:pyruvate 2-O-phosphotransferase, EC 2.7.1.40
   pyruvate + ATP <=> H(+) + ADP + phosphoenolpyruvate  (intracellular)
   Genes: SMc04005 or SMc00595 or MetaCyc_GJF6_2856_MONOMER
   KEGG R00200

2. GTP:pyruvate 2-O-phosphotransferase, EC 2.7.1.40
   H(+) + pyruvate + GTP <=> H(+) + GDP(2-) + phosphoenolpyruvate  (intracellular)
   Genes: SMc04005 or SMc00595
   KEGG R00430

3. 2'-Deoxyguanosine 5'-diphosphate:oxidized-thioredoxin 2'-oxidoreductase, EC 1.17.4.1
   thioredoxin + GDP(2-) <=> thioredoxin disulfide + H2O + dGDP  (intracellular)
   Genes: SMc01237
   KEGG R02019

4. ATP:dGMP phosphotransferase, EC 2.7.4.12, 2.7.4.8
   dGDP + ADP <=> ATP + dGMP(2-)  (intracellular)
   Genes: SMc00577
   KEGG R02090

5. 2'-Deoxyguanosine 5'-monophosphate phosphohydrolase, EC 3.1.3.2, 3.1.3.31, 3.1.3.5, 3.1.3.6, 3.6.1.11
   H2O + dGMP(2-) <=> 2'-deoxyguanosine + phosphate  (intracellular)
   Genes: SMc02063 or SMc04018
   KEGG R01968

6. Deoxyguanosine:orthophosphate ribosyltransferase, EC 2.4.2.1, 2.4.2.4
   guanine + 2-deoxy-alpha-D-ribose 1-phosphate(2-) <=> 2'-deoxyguanosine + phosphate  (intracellular)
   Genes: SMc04123
   KEGG R01969

7. dGTP triphosphohydrolase, EC 3.1.5.1
   H2O + dGTP(3-) <=> H(+) + triphosphate(4-) + 2'-deoxyguanosine  (intracellular)
   Genes: SMc02074
   KEGG R01856

8. ATP:deoxyguanosine 5'-phosphotransferase, EC 2.7.1.113, 2.7.1.74
   H(+) + dGMP(2-) + ADP <=> ATP + 2'-deoxyguanosine  (intracellular)
   Genes: SMc02063 or SMc04018
   KEGG R01967

9. 2'-Deoxyguanosine 5'-triphosphate diphosphohydrolase, EC 3.5.4.25, 3.6.1.-, 3.6.1.19, 3.6.1.23, 3.6.1.55, 3.6.1.56
   H2O + dGTP(3-) <=> H(+) + diphosphate(3-) + dGMP(2-)  (intracellular)
   Genes: SMc01146
   KEGG R01855

10. 5-phosphoribosylamine:diphosphate phospho-alpha-D-ribosyltransferase (glutamate-amidating), EC 2.4.2.14
   H2O + L-glutamine zwitterion + 5-phosphoribosyl diphosphate <=> diphosphate(3-) + 5-phosphonato-D-ribosylaminium(1-) + L-glutamate  (intracellular)
   Genes: SMc00554 or MetaCyc_GJF6_1149_MONOMER
   KEGG R01072

11. Xanthosine-5'-phosphate:L-glutamine amido-ligase (AMP-forming), EC 6.3.4.1, 6.3.5.2
   H2O + 5'-xanthylate(2-) + ATP + L-glutamine zwitterion <=> 2 H(+) + diphosphate(3-) + GMP(3-) + AMP + L-glutamate  (intracellular)
   Genes: SMc00394 or SMc03236 or MetaCyc_GJF6_325_MONOMER or MetaCyc_GJF6_3161_MONOMER
   KEGG R01231

12. 5'-Phosphoribosylformylglycinamide:L-glutamine amido-ligase (ADP-forming), EC 6.3.5.3
   H2O + ATP + L-glutamine zwitterion + N(2)-formyl-N(1)-(5-phospho-D-ribosyl)glycinamide(2-) <=> H(+) + 2-(Formamido)-N1-(5-prime-phosphoribosyl)acetamidine + ADP + L-glutamate + phosphate  (intracellular)
   Genes: SMc00488 or SMc00493 or SMc00494 or MetaCyc_GJF6_1821_MONOMER or MetaCyc_GJF6_1822_MONOMER or MetaCyc_GJF6_1827_MONOMER
   KEGG R04463

13. 2-(Formamido)-N1-(5-phosphoribosyl)acetamidine cyclo-ligase (ADP-forming), EC 6.3.3.1
   H(+) + ATP + 2-(Formamido)-N1-(5-prime-phosphoribosyl)acetamidine <=> H(+) + 5-amino-1-(5-phosphonato-D-ribosyl)imidazol-3-ium + ADP + phosphate  (intracellular)
   Genes: SMc00615 or MetaCyc_GJF6_1210_MONOMER
   KEGG R04208

14. 5-amino-1-(5-phospho-D-ribosyl)imidazole:carbon-dioxide ligase (ADP-forming), EC 6.3.4.18
   2 H(+) + 5-carboxylatoamino-1-(5-O-phosphonato-D-ribosyl)imidazole(3-) + ADP + phosphate <=> ATP + 5-amino-1-(5-phosphonato-D-ribosyl)imidazol-3-ium + bicarbonate  (intracellular)
   Genes: SMc04002 or MetaCyc_GJF6_2853_MONOMER
   KEGG R07404

15. 1-(5-phospho-D-ribosyl)-5-amino-4-imidazolecarboxylate carboxy-lyase, EC 4.1.1.21
   2 H(+) + 5-amino-1-(5-phosphonato-D-ribosyl)imidazole-4-carboxylate <=> CO(2) + 5-amino-1-(5-phosphonato-D-ribosyl)imidazol-3-ium  (intracellular)
   Genes: MetaCyc_GJF6_2852_MONOMER or MetaCyc_GJF6_2853_MONOMER
   KEGG R04209

16. Urea amidohydrolase, EC 3.5.1.5
   2 H(+) + urea + H2O <=> CO(2) + 2 NH4(+)  (intracellular)
   Genes: SMc01837 or SMc01939 or SMc01941 or MetaCyc_GJF6_2527_MONOMER or MetaCyc_GJF6_2530_MONOMER or MetaCyc_GJF6_2532_MONOMER
   KEGG R00131

17. (S)-ureidoglycolate amidohydrolase (decarboxylating), EC 3.5.3.19
   2 H(+) + H2O + (-)-ureidoglycolate <=> CO(2) + 2 NH4(+) + glyoxylate  (intracellular)
   Genes: SM_b20677 or SM_b20873 or MetaCyc_GJF6_4600_MONOMER or MetaCyc_GJF6_4818_MONOMER
   KEGG R00469

18. ATP:carbamate phosphotransferase, EC 2.7.2.2
   2 H(+) + carbamoyl phosphate(2-) + ADP <=> CO(2) + NH4(+) + ATP  (intracellular)
   Genes: SMa0697 or MetaCyc_GJF6_5374_MONOMER
   KEGG R00150

19. allantoate amidinohydrolase (decarboxylating), EC 3.5.3.9
   2 H(+) + H2O + allantoate <=> CO(2) + NH4(+) + (S)-2-ureidoglycine  (intracellular)
   Genes: MetaCyc_GJF6_4698_MONOMER or MetaCyc_GJF6_2509_MONOMER
   KEGG R02423

20. Ureidoglycine aminohydrolase, EC 3.5.3.-, 3.5.3.9
   H2O + (S)-2-ureidoglycine <=> NH4(+) + (-)-ureidoglycolate  (intracellular)
   Genes: SM_b20684
   KEGG R05554

21. Deoxyadenosine aminohydrolase, EC 3.5.4.17, 3.5.4.4
   H(+) + H2O + 2'-deoxyadenosine <=> NH4(+) + 2'-deoxyinosine  (intracellular)
   Genes: SMc04120 or MetaCyc_GJF6_138_MONOMER
   KEGG R02556

22. Deoxyinosine:orthophosphate ribosyltransferase, EC 2.4.2.1, 2.4.2.4
   hypoxanthine + 2-deoxy-alpha-D-ribose 1-phosphate(2-) <=> phosphate + 2'-deoxyinosine  (intracellular)
   Genes: SMc04123
   KEGG R02748

23. Adenosine aminohydrolase, EC 3.5.4.4
   H(+) + H2O + adenosine <=> NH4(+) + inosine  (intracellular)
   Genes: SMc04120 or MetaCyc_GJF6_138_MONOMER
   KEGG R01560

24. Inosine 5'-monophosphate phosphohydrolase, EC 3.1.3.1, 3.1.3.31, 3.1.3.5
   inosine + phosphate <=> IMP(2-) + H2O  (intracellular)
   Genes: SMc02063 or SMc04018
   KEGG R01126

25. IMP:L-aspartate ligase (GDP-forming), EC 6.3.4.4
   H(+) + IMP(2-) + L-aspartate(1-) + GTP <=> 2 H(+) + GDP(2-) + N(6)-(1,2-dicarboxylatoethyl)-AMP(4-) + phosphate  (intracellular)
   Genes: SMc00643 or MetaCyc_GJF6_2794_MONOMER
   KEGG R01135

26. N6-(1,2-dicarboxyethyl)AMP AMP-lyase (fumarate-forming), EC 4.3.2.2
   AMP + fumarate(2-) <=> N(6)-(1,2-dicarboxylatoethyl)-AMP(4-)  (intracellular)
   Genes: SMc00508 or MetaCyc_GJF6_1807_MONOMER
   KEGG R01083

27. ATP:GMP phosphotransferase, EC 2.7.4.8
   H(+) + GMP(3-) + ATP <=> GDP(2-) + ADP  (intracellular)
   Genes: SMc00577 or MetaCyc_GJF6_4271_MONOMER or MetaCyc_GJF6_1172_MONOMER
   KEGG R00332

28. guanosine-3',5'-bis(diphosphate) 3'-diphosphohydrolase, EC 3.1.7.2
   H(+) + guanosine 3',5'-bis(diphosphate) + H2O <=> diphosphate(3-) + GDP(2-)  (intracellular)
   Genes: SMc02659 or MetaCyc_GJF6_1090_MONOMER
   KEGG R00336

29. polyribonucleotide:phosphate guanylyltransferase, EC 2.7.7.8
   A 3'-phosphopolynucleotide + phosphate <=> GDP(2-) + A 3'-phosphopolynucleotide  (intracellular)
   Genes: SMc00324
   KEGG R00439

30. polyribonucleotide:phosphate adenylyltransferase, EC 2.7.7.8
   A 3'-phosphopolynucleotide + phosphate <=> A 3'-phosphopolynucleotide + ADP  (intracellular)
   Genes: SMc00324
   KEGG R00437

31. ATP:polynucleotide adenylyltransferase, EC 2.7.7.19, 2.7.7.48, 2.7.7.6
   ATP + A 3'-phosphopolynucleotide <=> diphosphate(3-) + A 3'-phosphopolynucleotide  (intracellular)
   Genes: SMc01285 or SMc01316 or SMc01317 or SMc02408
   KEGG R00435

32. GTP:RNA guanylyltransferase (DNA-directed), EC 2.7.7.48, 2.7.7.6
   A 3'-phosphopolynucleotide + GTP <=> diphosphate(3-) + A 3'-phosphopolynucleotide  (intracellular)
   Genes: SMc01285 or SMc01316 or SMc01317 or SMc02408
   KEGG R00441

33. ATP diphosphate-lyase (cyclizing; 3',5'-cyclic-AMP-forming), EC 4.6.1.1
   ATP <=> diphosphate(3-) + 3',5'-cyclic AMP(1-)  (intracellular)
   Genes: SM_b20300 or SM_b20539 or SM_b20707 or SM_b20776 or SM_b21257 or SMa1046 or SMa1103 or SMa1583 or SMc00339 or SMc00621 or SMc01818 or SMc02176 or SMc02285 or SMc03099 or SMc03937 or SMc03985 or SMc04307 or MetaCyc_GJF6_3681_MONOMER or MetaCyc_GJF6_4197_MONOMER or MetaCyc_GJF6_4198_MONOMER or MetaCyc_GJF6_2101_MONOMER or MetaCyc_GJF6_3724_MONOMER or MetaCyc_GJF6_3955_MONOMER or MetaCyc_GJF6_4847_MONOMER or MetaCyc_GJF6_4901_MONOMER or MetaCyc_GJF6_270_MONOMER or MetaCyc_GJF6_483_MONOMER or MetaCyc_GJF6_603_MONOMER or MetaCyc_GJF6_1216_MONOMER or MetaCyc_GJF6_2010_MONOMER or MetaCyc_GJF6_2051_MONOMER or MetaCyc_GJF6_2117_MONOMER or MetaCyc_GJF6_2507_MONOMER or MetaCyc_GJF6_2836_MONOMER or MetaCyc_GJF6_2928_MONOMER or MetaCyc_GJF6_3070_MONOMER or MetaCyc_GJF6_5249_MONOMER or MetaCyc_GJF6_5575_MONOMER or MetaCyc_GJF6_5608_MONOMER or MetaCyc_GJF6_5870_MONOMER or MetaCyc_GJF6_5875_MONOMER
   KEGG R00089

34. Deoxyadenosine 5'-triphosphate:DNA deoxynucleotidyltransferase (DNA-directed), EC 2.7.7.7
   diphosphate(3-) + DNA <=> dATP + DNA  (intracellular)
   Genes: SMa0255 or SMc00415 or SMc00586 or SMc01190 or SMc01375 or SMc02789 or SMc02802 or SMc02850 or SMc02905
   KEGG R00375

35. ATP:dADP phosphotransferase, EC 2.7.4.6
   ATP + dADP <=> dATP + ADP  (intracellular)
   Genes: SMc00595 or SMc04005 or MetaCyc_GJF6_1190_MONOMER
   KEGG R01137

36. dATP:pyruvate 2-O-phosphotransferase, EC 2.7.1.40
   pyruvate + dATP <=> H(+) + dADP + phosphoenolpyruvate  (intracellular)
   Genes: SMc04005 or SMc00595
   KEGG R01138

37. 2'-Deoxyadenosine 5'-diphosphate:oxidized-thioredoxin 2'-oxidoreductase, EC 1.17.4.1
   thioredoxin + ADP <=> thioredoxin disulfide + H2O + dADP  (intracellular)
   Genes: SMc01237 or MetaCyc_GJF6_1591_MONOMER
   KEGG R02017

38. ATP:dAMP phosphotransferase, EC 2.7.4.11, 2.7.4.3
   dADP + ADP <=> ATP + dAMP  (intracellular)
   Genes: SMc01288
   KEGG R01547

39. 2'-Deoxyadenosine 5'-monophosphate phosphohydrolase, EC 3.1.3.5
   H2O + dAMP <=> 2'-deoxyadenosine + phosphate  (intracellular)
   Genes: SMc02063 or SMc04018
   KEGG R02088

40. Deoxyadenosine:orthophosphate ribosyltransferase, EC 2.4.2.1, 2.4.2.4
   adenine + 2-deoxy-alpha-D-ribose 1-phosphate(2-) <=> 2'-deoxyadenosine + phosphate  (intracellular)
   Genes: SMc04123
   KEGG R02557

41. ATP:deoxyadenosine 5'-phosphotransferase, EC 2.7.1.74, 2.7.1.76
   H(+) + dAMP + ADP <=> ATP + 2'-deoxyadenosine  (intracellular)
   Genes: SMc02063 or SMc04018
   KEGG R02089

42. dGTP:pyruvate 2-O-phosphotransferase, EC 2.7.1.40
   pyruvate + dGTP(3-) <=> H(+) + dGDP + phosphoenolpyruvate  (intracellular)
   Genes: SMc04005 or SMc00595
   KEGG R01858

43. ATP:dGDP phosphotransferase, EC 2.7.4.6
   H(+) + ATP + dGDP <=> dGTP(3-) + ADP  (intracellular)
   Genes: SMc00595 or SMc04005 or MetaCyc_GJF6_1190_MONOMER
   KEGG R01857

44. Deoxyguanosine 5'-triphosphate:DNA deoxynucleotidyltransferase (DNA-directed), EC 2.7.7.7
   diphosphate(3-) + DNA <=> dGTP(3-) + DNA  (intracellular)
   Genes: SMa0255 or SMc00415 or SMc00586 or SMc01190 or SMc01375 or SMc02789 or SMc02802 or SMc02850 or SMc02905
   KEGG R00376

45. AMP:diphosphate phospho-D-ribosyltransferase, EC 2.4.2.7, 2.4.2.8
   adenine + 5-phosphoribosyl diphosphate <=> diphosphate(3-) + AMP  (intracellular)
   Genes: SMc02698 or MetaCyc_GJF6_2415_MONOMER
   KEGG R00190

46. Xanthosine-5'-phosphate:ammonia ligase (AMP-forming), EC 6.3.4.1, 6.3.5.2
   2 H(+) + diphosphate(3-) + GMP(3-) + AMP <=> NH4(+) + 5'-xanthylate(2-) + ATP  (intracellular)
   Genes: SMc00394 or SMc03236 or MetaCyc_GJF6_325_MONOMER
   KEGG R01230

47. Adenine aminohydrolase, EC 3.5.4.2
   H(+) + adenine + H2O <=> NH4(+) + hypoxanthine  (intracellular)
   Genes: SM_b21278 or SMa1715 or SMa1718 or SMc01533 or MetaCyc_GJF6_4217_MONOMER or MetaCyc_GJF6_2461_MONOMER or MetaCyc_GJF6_5949_MONOMER or MetaCyc_GJF6_5951_MONOMER
   KEGG R01244

48. IMP:diphosphate phospho-D-ribosyltransferase, EC 2.4.2.8
   hypoxanthine + 5-phosphoribosyl diphosphate <=> diphosphate(3-) + IMP(2-)  (intracellular)
   Genes: SMc00719 or MetaCyc_GJF6_2415_MONOMER
   KEGG R01132

49. IMP:NAD+ oxidoreductase, EC 1.1.1.205
   H(+) + NADH(2-) + 5'-xanthylate(2-) <=> IMP(2-) + H2O + NAD(+)  (intracellular)
   Genes: SMc00815 or MetaCyc_GJF6_4704_MONOMER or MetaCyc_GJF6_779_MONOMER
   KEGG R01130

50. Inosine 5'-triphosphate pyrophosphohydrolase, EC 3.6.1.-, 3.6.1.19, 3.6.1.8
   H2O + ITP(3-) <=> H(+) + diphosphate(3-) + IMP(2-)  (intracellular)
   Genes: SMc01051 or SMc01146
   KEGG R00720

51. IMP 1,2-hydrolase (decyclizing), EC 2.1.2.3, 3.5.4.10
   IMP(2-) + H2O <=> 5-formamido-1-(5-phospho-D-ribosyl)imidazole-4-carboxamide(2-)  (intracellular)
   Genes: SMc04088 or MetaCyc_GJF6_3413_MONOMER
   KEGG R01127

52. 10-Formyltetrahydrofolate:5'-phosphoribosyl-5-amino-4-imidazolecarboxamide formyltransferase, EC 2.1.2.3
   10-formyltetrahydrofolate(2-) + 5-amino-1-(5-phospho-D-ribosyl)imidazole-4-carboxamide(2-) <=> 5-formamido-1-(5-phospho-D-ribosyl)imidazole-4-carboxamide(2-) + (6S)-5,6,7,8-tetrahydrofolate  (intracellular)
   Genes: SMc04088 or SMc00614 or SMc02728 or MetaCyc_GJF6_3413_MONOMER
   KEGG R04560

53. 5-formaminoimidazole-4-carboxamide-1-beta-D-ribofuranosyl 5'-monophosphate synthetase, EC 6.3.4.-
   ATP + 5-amino-1-(5-phospho-D-ribosyl)imidazole-4-carboxamide(2-) + formate <=> 5-formamido-1-(5-phospho-D-ribosyl)imidazole-4-carboxamide(2-) + ADP + phosphate  (intracellular)
   Genes: SMc04088
   KEGG R06975

54. 10-Formyltetrahydrofolate:5'-phosphoribosylglycinamide formyltransferase, EC 2.1.2.2
   H(+) + N(2)-formyl-N(1)-(5-phospho-D-ribosyl)glycinamide(2-) + (6S)-5,6,7,8-tetrahydrofolate <=> 10-formyltetrahydrofolate(2-) + N(1)-(5-phospho-D-ribosyl)glycinamide(1-)  (intracellular)
   Genes: SMc00614 or SMc02728 or SMc04088 or MetaCyc_GJF6_1209_MONOMER
   KEGG R04325

55. 5-Phospho-D-ribosylamine:glycine ligase (ADP-forming), EC 6.3.4.13
   H(+) + N(1)-(5-phospho-D-ribosyl)glycinamide(1-) + ADP + phosphate <=> glycine + ATP + 5-phosphonato-D-ribosylaminium(1-)  (intracellular)
   Genes: SMc00993 or MetaCyc_GJF6_877_MONOMER
   KEGG R04144

56. 5'-Inosinate phosphoribohydrolase, EC 3.2.2.12
   hypoxanthine + D-ribose 5-phosphate <=> IMP(2-) + H2O  (intracellular)
   Genes: SMc00719
   KEGG R01128

57. XMP:pyrophosphate phosphoribosyltransferase, EC 2.4.2.22, 2.4.2.8
   9H-xanthine + 5-phosphoribosyl diphosphate <=> diphosphate(3-) + 5'-xanthylate(2-)  (intracellular)
   Genes: SMc00719 or SMc00945 or MetaCyc_GJF6_1678_MONOMER
   KEGG R02142

58. GMP:diphosphate 5-phospho-alpha-D-ribosyltransferase, EC 2.4.2.22, 2.4.2.7, 2.4.2.8
   guanine + 5-phosphoribosyl diphosphate <=> diphosphate(3-) + GMP(3-)  (intracellular)
   Genes: SMc00719 or SMc00945 or SMc02698
   KEGG R01229

59. Guanosine 5'-monophosphate phosphohydrolase, EC 3.1.3.1, 3.1.3.2, 3.1.3.25, 3.1.3.31, 3.1.3.5, 3.1.3.6, 3.6.1.11
   guanosine + phosphate <=> GMP(3-) + H2O  (intracellular)
   Genes: SMc02063 or SMc04018 or MetaCyc_GJF6_1568_MONOMER
   KEGG R01227

60. GTP diphosphohydrolase (diphosphate-forming), EC 3.5.4.25, 3.6.1.19, 3.6.1.55, 3.6.1.8, 3.6.1.9
   H2O + GTP <=> H(+) + diphosphate(3-) + GMP(3-)  (intracellular)
   Genes: SMc01051 or SMc01146
   KEGG R00426

61. ATP:sulfate adenylyltransferase, EC 2.7.7.4
   H(+) + ATP + sulfate <=> diphosphate(3-) + adenosine 5'-phosphosulfate  (intracellular)
   Genes: SM_b21223 or SM_b21224 or SMa0855 or SMa0857 or SMc00090 or SMc00091 or MetaCyc_GJF6_4163_MONOMER or MetaCyc_GJF6_4164_MONOMER or MetaCyc_GJF6_965_MONOMER or MetaCyc_GJF6_966_MONOMER or MetaCyc_GJF6_5476_MONOMER
   KEGG R00529

62. ATP:adenylylsulfate 3'-phosphotransferase, EC 2.7.1.25
   H(+) + 3'-phosphoadenosine-5'-phosphosulfate + ADP <=> adenosine 5'-phosphosulfate + ATP  (intracellular)
   Genes: SM_b21224 or SMa0857 or SM_b21225 or SMc01952 or MetaCyc_GJF6_5477_MONOMER
   KEGG R00509

63. XTP pyrophosphohydrolase, EC 3.6.1.-, 3.6.1.19
   H(+) + diphosphate(3-) + 5'-xanthylate(2-) <=> XTP(3-) + H2O  (intracellular)
   Genes: SMc01146
   KEGG R02720

64. ATP diphosphohydrolase (diphosphate-forming), EC 3.6.1.8, 6.5.1.1, 6.5.1.3
   H2O + ATP <=> H(+) + diphosphate(3-) + AMP  (intracellular)
   Genes: SMc01051
   KEGG R00087

65. 2'-Deoxyinosine-5'-triphosphate pyrophosphohydrolase, EC 3.6.1.-, 3.6.1.19
   dITP + H2O <=> H(+) + diphosphate(3-) + dIMP  (intracellular)
   Genes: SMc01146
   KEGG R03531

66. GTP diphosphate-lyase (cyclizing; 3',5'-cyclic-GMP-forming), EC 4.6.1.1, 4.6.1.2
   diphosphate(3-) + 3',5'-cyclic GMP(1-) <=> GTP  (intracellular)
   Genes: SM_b20300 or SM_b20539 or SM_b20707 or SM_b20776 or SM_b21257 or SMa1046 or SMa1103 or SMa1583 or SMc00339 or SMc00621 or SMc01818 or SMc02176 or SMc02285 or SMc03099 or SMc03937 or SMc03985 or SMc04307 or MetaCyc_GJF6_5310_MONOMER or MetaCyc_GJF6_5992_MONOMER or MetaCyc_GJF6_6275_MONOMER or MetaCyc_GJF6_2101_MONOMER
   KEGG R00434

67. 1-(5'-Phosphoribosyl)-5-amino-4-imidazolecarboxamide:pyrophosphate phosphoribosyltransferase, EC 2.4.2.7
   5-phosphoribosyl diphosphate + 5-amino-4-imidazolecarboxyamide <=> diphosphate(3-) + 5-amino-1-(5-phospho-D-ribosyl)imidazole-4-carboxamide(2-)  (intracellular)
   Genes: SMc02698
   KEGG R04378

68. 1-(5'-Phosphoribosyl)-5-amino-4-(N-succinocarboxamide)-imidazole AMP-lyase, EC 4.3.2.2
   (2S)-2-[5-amino-1-(5-O-phosphonato-beta-D-ribosyl)imidazole-4-carboxamido]succinate <=> 5-amino-1-(5-phospho-D-ribosyl)imidazole-4-carboxamide(2-) + fumarate(2-)  (intracellular)
   Genes: SMc00508 or MetaCyc_GJF6_1807_MONOMER
   KEGG R04559

69. Xanthosine 5'-phosphate phosphohydrolase, EC 3.1.3.5
   H2O + 5'-xanthylate(2-) <=> xanthosine + phosphate  (intracellular)
   Genes: SMc02063 or SMc04018
   KEGG R02719

70. Xanthosine:orthophosphate ribosyltransferase, EC 2.4.2.-, 2.4.2.1
   9H-xanthine + alpha-D-ribose 1-phosphate(2-) <=> xanthosine + phosphate  (intracellular)
   Genes: SMc04123 or MetaCyc_GJF6_135_MONOMER
   KEGG R02297

71. Xanthosine ribohydrolase, EC 3.2.2.1
   H2O + xanthosine <=> 9H-xanthine + beta-D-ribose  (intracellular)
   Genes: SMc01105
   KEGG R02143

72. Adenosine ribohydrolase, EC 3.2.2.1, 3.2.2.7, 3.2.2.8
   H2O + adenosine <=> adenine + beta-D-ribose  (intracellular)
   Genes: SMc01105 or SMc04123
   KEGG R01245

73. Inosine ribohydrolase, EC 3.2.2.1, 3.2.2.2, 3.2.2.8
   H2O + inosine <=> hypoxanthine + beta-D-ribose  (intracellular)
   Genes: SMc01105
   KEGG R01770

74. Guanosine ribohydrolase, EC 3.2.2.1, 3.2.2.2, 3.2.2.8
   H2O + guanosine <=> guanine + beta-D-ribose  (intracellular)
   Genes: SMc01105
   KEGG R01677

75. Guanine aminohydrolase, EC 3.5.4.3
   H(+) + H2O + guanine <=> NH4(+) + 9H-xanthine  (intracellular)
   Genes: SM_b20849 or SM_b21293 or MetaCyc_GJF6_4232_MONOMER or MetaCyc_GJF6_4575_MONOMER
   KEGG R01676

76. hypoxanthine:NAD+ oxidoreductase, EC 1.1.1.204, 1.17.1.4
   H2O + hypoxanthine + NAD(+) <=> H(+) + NADH(2-) + 9H-xanthine  (intracellular)
   Genes: SM_b20132 or SM_b20396 or SM_b20846 or SM_b21011 or SM_b21286 or SM_b21287 or SM_b21337 or SM_b21338 or SM_b21556 or SM_b21557 or SM_b21558 or SMa2349 or SMa2351 or SMa2353 or MetaCyc_GJF6_4225_MONOMER or MetaCyc_GJF6_4226_MONOMER or MetaCyc_GJF6_4227_MONOMER or MetaCyc_GJF6_4570_MONOMER or MetaCyc_GJF6_4571_MONOMER
   KEGG R01768

77. xanthine:NAD+ oxidoreductase, EC 1.1.1.204, 1.17.1.4
   H(+) + NADH(2-) + 7,9-dihydro-1H-purine-2,6,8(3H)-trione <=> 9H-xanthine + H2O + NAD(+)  (intracellular)
   Genes: SM_b20132 or SM_b20396 or SM_b20846 or SM_b21011 or SM_b21286 or SM_b21287 or SM_b21337 or SM_b21338 or SM_b21556 or SM_b21557 or SM_b21558 or SMa2349 or SMa2351 or SMa2353
   KEGG R02103

78. urate,NADH:oxygen oxidoreductase (5-hydroxyisourate forming), EC 1.14.13.113
   H(+) + NADH(2-) + dioxygen + 7,9-dihydro-1H-purine-2,6,8(3H)-trione <=> 5-hydroxyisouric acid + H2O + NAD(+)  (intracellular)
   Genes: SM_b21284
   KEGG R09514

79. Urate:oxygen oxidoreductase, EC 1.7.3.3
   H2O + dioxygen + 7,9-dihydro-1H-purine-2,6,8(3H)-trione <=> 5-hydroxyisouric acid + hydrogen peroxide  (intracellular)
   Genes: SM_b21284
   KEGG R02106

80. 5-hydroxyisourate amidohydrolase, EC 3.5.2.17
   H(+) + 5-hydroxy-2-oxo-4-ureido-2,5-dihydro-1H-imidazole-5-carboxylate <=> 5-hydroxyisouric acid + H2O  (intracellular)
   Genes: SM_b20872 or SM_b21285 or MetaCyc_GJF6_4599_MONOMER
   KEGG R06601

81. Hypoxanthine:oxygen oxidoreductase, EC 1.17.1.4, 1.17.3.2, 1.2.3.11
   H2O + hypoxanthine + dioxygen <=> 9H-xanthine + hydrogen peroxide  (intracellular)
   Genes: SM_b20132 or SM_b20396 or SM_b20846 or SM_b21011 or SM_b21286 or SM_b21287 or SM_b21337 or SM_b21338 or SM_b21556 or SM_b21557 or SM_b21558 or SMa2349 or SMa2351 or SMa2353
   KEGG R01769

82. Xanthine:oxygen oxidoreductase, EC 1.17.3.2
   hydrogen peroxide + 7,9-dihydro-1H-purine-2,6,8(3H)-trione <=> 9H-xanthine + H2O + dioxygen  (intracellular)
   Genes: SM_b20132 or SM_b20396 or SM_b20846 or SM_b21011 or SM_b21286 or SM_b21287 or SM_b21337 or SM_b21338 or SM_b21556 or SM_b21557 or SM_b21558 or SMa2349 or SMa2351 or SMa2353
   KEGG R02107

83. guanosine:phosphate alpha-D-ribosyltransferase, EC 2.4.2.1, 2.4.2.15
   guanine + alpha-D-ribose 1-phosphate(2-) <=> guanosine + phosphate  (intracellular)
   Genes: SMc04123 or MetaCyc_GJF6_135_MONOMER
   KEGG R02147

84. Guanosine 3'-phosphate phosphohydrolase, EC 3.1.3.6
   H2O + 3'-GMP <=> guanosine + phosphate  (intracellular)
   Genes: SMc04449
   KEGG R02148

85. inosine:phosphate alpha-D-ribosyltransferase, EC 2.4.2.1, 2.4.2.15, 2.4.2.44
   hypoxanthine + alpha-D-ribose 1-phosphate(2-) <=> inosine + phosphate  (intracellular)
   Genes: SMc04123
   KEGG R01863

86. AMP phosphoribohydrolase, EC 3.2.2.4
   adenine + D-ribose 5-phosphate <=> AMP + H2O  (intracellular)
   Genes: SMc02386 or MetaCyc_GJF6_1065_MONOMER
   KEGG R00182

87. Adenosine:phosphate alpha-D-ribosyltransferase, EC 2.4.2.1, 2.4.2.28
   adenosine + phosphate <=> adenine + alpha-D-ribose 1-phosphate(2-)  (intracellular)
   Genes: SMc04123 or SMc01105
   KEGG R01561

88. D-Ribose 1,5-phosphomutase, EC 5.4.2.2, 5.4.2.7
   alpha-D-ribose 1-phosphate(2-) <=> D-ribose 5-phosphate  (intracellular)
   Genes: SMc04119 or SM_b21081 or SMc03925 or MetaCyc_GJF6_139_MONOMER
   KEGG R01057

89. ATP:D-ribose-5-phosphate diphosphotransferase, EC 2.7.6.1
   H(+) + AMP + 5-phosphoribosyl diphosphate <=> ATP + D-ribose 5-phosphate  (intracellular)
   Genes: SMc02686 or MetaCyc_GJF6_2403_MONOMER
   KEGG R01049

90. ATP:GDP phosphotransferase, EC 2.7.4.6, 2.7.4.8
   H(+) + GTP + ADP <=> ATP + GDP(2-)  (intracellular)
   Genes: SMc00595 or SMc04005 or MetaCyc_GJF6_1190_MONOMER
   KEGG R00330

91. GTP phosphohydrolase, EC 3.6.1.15, 3.6.1.3, 3.6.1.5, 3.6.5.-, 3.6.5.1, 3.6.5.2, 3.6.5.3, 3.6.5.4, 3.6.5.5, 3.6.5.6, 3.6.5.n1
   H(+) + H2O + GTP <=> H(+) + GDP(2-) + phosphate  (intracellular)
   Genes: MetaCyc_GJF6_1372_MONOMER or MetaCyc_GJF6_1388_MONOMER or MetaCyc_GJF6_3247_MONOMER
   KEGG R00335

92. Allantoate amidinohydrolase, EC 3.5.3.4
   H2O + allantoate <=> urea + (-)-ureidoglycolate  (intracellular)
   Genes: SM_b21283 or MetaCyc_GJF6_4222_MONOMER
   KEGG R02422

93. (S)-Ureidoglycolate:NADP+ oxidoreductase, EC 1.1.1.154
   H(+) + oxalurate + NADPH <=> (-)-ureidoglycolate + NADP(+)  (intracellular)
   KEGG R02936

94. 2-oxo-4-hydroxy-4-carboxy-5-ureidoimidazoline decarboxylase, EC 4.1.1.-, 4.1.1.n1
   H(+) + 5-hydroxy-2-oxo-4-ureido-2,5-dihydro-1H-imidazole-5-carboxylate <=> CO(2) + Allantoin  (intracellular)
   Genes: MetaCyc_GJF6_4223_MONOMER
   KEGG R06604, R06605

95. (S)(+)-Allantoin racemase, EC 5.1.99.3
   Allantoin <=> Allantoin  (intracellular)
   Genes: SMa1652
   KEGG R03925

96. Allantoin amidohydrolase, EC 3.5.2.5
   H2O + Allantoin <=> H(+) + allantoate  (intracellular)
   Genes: MetaCyc_GJF6_2510_MONOMER
   KEGG R02424, R02425

97. 1-(5-Phosphoribosyl)-5-amino-4-carboxyimidazole:L-aspartate ligase (ADP-forming), EC 6.3.2.6
   H(+) + (2S)-2-[5-amino-1-(5-O-phosphonato-beta-D-ribosyl)imidazole-4-carboxamido]succinate + ADP + phosphate <=> ATP + L-aspartate(1-) + 5-amino-1-(5-phosphonato-D-ribosyl)imidazole-4-carboxylate  (intracellular)
   Genes: SMc00495 or MetaCyc_GJF6_1820_MONOMER
   KEGG R04591

98. 5-carboxyamino-1-(5-phospho-D-ribosyl)imidazole carboxymutase, EC 5.4.99.18
   5-amino-1-(5-phosphonato-D-ribosyl)imidazole-4-carboxylate <=> 5-carboxylatoamino-1-(5-O-phosphonato-D-ribosyl)imidazole(3-)  (intracellular)
   Genes: SMc04001 or MetaCyc_GJF6_2852_MONOMER
   KEGG R07405

99. ATP:ADP phosphatransferase, EC 2.4.2.12, 2.7.4.6, 3.6.4.10
   ATP + ADP <=> ATP + ADP  (intracellular)
   Genes: SMc00595 or SMc04005
   KEGG R00124

100. ATP:AMP phosphotransferase, EC 2.7.4.3
   AMP + ATP <=> 2 ADP  (intracellular)
   Genes: SMc01288 or MetaCyc_GJF6_1411_MONOMER
   KEGG R00127

101. ATP:IDP phosphotransferase, EC 2.7.4.6
   H(+) + ATP + IDP <=> ITP(3-) + ADP  (intracellular)
   Genes: SMc00595
   KEGG R00722

102. guanosine 3'-diphosphate 5'-triphosphate 5'-phosphohydrolase, EC 3.6.1.11, 3.6.1.40
   2 H(+) + guanosine 3',5'-bis(diphosphate) + phosphate <=> H(+) + guanosine 3'-diphosphate 5'-triphosphate + H2O  (intracellular)
   Genes: SMc00619 or SMc00810
   KEGG R03409

103. ATP:GTP 3'-diphosphotransferase, EC 2.7.6.5
   H(+) + AMP + guanosine 3'-diphosphate 5'-triphosphate <=> ATP + GTP  (intracellular)
   Genes: MetaCyc_GJF6_1090_MONOMER
   KEGG R00429

104. 2',3'-Cyclic GMP 3'-nucleotidohydrolase, EC 3.1.4.16
   H2O + 2',3'-cyclic GMP <=> H(+) + 3'-GMP  (intracellular)
   Genes: SMc04449
   KEGG R05135

105. 2',3'-Cyclic AMP 3'-nucleotidohydrolase, EC 3.1.4.16
   H2O + 2',3'-cyclic AMP <=> H(+) + 3'-AMP  (intracellular)
   Genes: SMc04449
   KEGG R03537

106. adenosine 3'-phosphate phosphohydrolase, EC 3.1.3.1, 3.1.3.2, 3.1.3.25, 3.1.3.31, 3.1.3.5, 3.1.3.6, 3.1.30.1, 3.1.4.16, 3.6.1.1, 3.6.1.11
   adenosine + phosphate <=> 3'-AMP + H2O  (intracellular)
   Genes: SMc04449
   KEGG R01562

107. ATP phosphohydrolase, EC 3.6.3.6
   H2O + ATP <=> H(+) + ADP + phosphate  (intracellular)
   Genes: SMc01051 or MetaCyc_GJF6_2196_MONOMER
   KEGG R00086

108. ATP:dIDP phosphotransferase, EC 2.7.4.6
   dIDP + ATP <=> dITP + ADP  (intracellular)
   Genes: SMc00595
   KEGG R03530

109. ATP:adenosine 5'-phosphotransferase, EC 2.7.1.20, 2.7.1.74
   H(+) + AMP + ADP <=> adenosine + ATP  (intracellular)
   Genes: SMc02063 or SMc04018
   KEGG R00185

110. Adenosine 5'-monophosphate phosphohydrolase, EC 3.1.3.1, 3.1.3.2, 3.1.3.31, 3.1.3.5, 3.1.3.6, 3.6.1.11, 3.6.1.5, 3.6.1.9
   adenosine + phosphate <=> AMP + H2O  (intracellular)
   Genes: SMc02063 or SMc04018
   KEGG R00183

111. Carbamoyl-phosphate:oxamate carbamoyltransferase, EC 2.1.3.5
   oxalurate + phosphate <=> carbamoyl phosphate(2-) + oxamate  (intracellular)
   KEGG R02937